Pathway: Glycerolipid metabolism - Pasteurella multocida subsp. multocida HN06
KEGG pathway pmv00561
Organism: Pasteurella multocida subsp. multocida HN06 (Prokaryotes > Bacteria > other Gammaproteobacteria > Pasteurella)
Projected from a reference pathway through KEGG orthologs, so not all of it need apply to this organism.
Class: Metabolism > Lipid metabolism

Reactions:
sn-Glycerol 3-phosphate => 1-Acyl-sn-glycerol 3-phosphate. sn-Glycerol 3-phosphate + Acyl-CoA <=> 1-Acyl-sn-glycerol 3-phosphate + CoA (R00851, EC 2.3.1.15). Catalysed by glycerol-3-phosphate O-acyltransferase: plsB (PMCN06_2281).
1-Acyl-sn-glycerol 3-phosphate => Phosphatidate. Phosphatidate + CoA <=> 1-Acyl-sn-glycerol 3-phosphate + Acyl-CoA (R02241, EC 2.3.1.51). Catalysed by 1-acyl-sn-glycerol-3-phosphate acyltransferase: plsC (PMCN06_1201).
Glycerol => sn-Glycerol 3-phosphate. ATP + Glycerol <=> ADP + sn-Glycerol 3-phosphate (R00847, EC 2.7.1.30). Catalysed by glycerol kinase: glpK (PMCN06_1705).
Acyl phosphate + sn-Glycerol 3-phosphate => 1-Acyl-sn-glycerol 3-phosphate. Acyl phosphate + sn-Glycerol 3-phosphate <=> 1-Acyl-sn-glycerol 3-phosphate + Orthophosphate (R12241, EC 2.3.1.275). Catalysed by acyl phosphate:glycerol-3-phosphate acyltransferase: plsY (PMCN06_2162).
1,2-Diacyl-sn-glycerol => Phosphatidate. ATP + 1,2-Diacyl-sn-glycerol <=> ADP + Phosphatidate (R02240, EC 2.7.1.107). Catalysed by diacylglycerol kinase (ATP): dgkA (PMCN06_1508).
Glycerone => Glycerone phosphate. Phosphoenolpyruvate + Glycerone <=> Pyruvate + Glycerone phosphate (R01012, EC 2.7.1.121). Catalysed by phosphoenolpyruvate---glycerone phosphotransferase subunit DhaK: dhaK (PMCN06_2210); phosphoenolpyruvate---glycerone phosphotransferase subunit DhaL: dhaL (PMCN06_2211).
D-Glycerate => 2-Phospho-D-glycerate. D-Glycerate + ATP <=> 2-Phospho-D-glycerate + ADP (R08572, EC 2.7.1.165). Catalysed by glycerate 2-kinase: glxK (PMCN06_2030).
Acyl-[acyl-carrier protein] => Acyl phosphate. Acyl-[acyl-carrier protein] + Orthophosphate <=> Acyl phosphate + Acyl-carrier protein (R12240, EC 2.3.1.274). Catalysed by phosphate acyltransferase: plsX (PMCN06_1458).
